De Novo Triacylglycerol Biosynthesis TG(8:0/a-17:0/a-25:0) (SMP0106542, PW107583)

Organism: Rattus norvegicus
Category: Metabolic

Summary:
A triglyceride (TG, triacylglycerol, TAG, or triacylglyceride) is an ester derived from glycerol and three fatty acids. Triglycerides are the main constituents of body fat in humans and other animals, as well as vegetable fat. They are also present in the blood to enable the bidirectional transference of adipose fat and blood glucose from the liver, and are a major component of human skin oils (Wikipedia). De novo biosynthesis of triglycerides is also known as the phosphatidic acid pathway, and it is mainly associated with the liver and adipose tissue. All membrane-localized enzymes are coloured dark green in the image. First, dihydroxyacetone phosphate (or glycerone phosphate) from glycolysis is used by the cytosolic enzyme glycerol-3-phosphate dehydrogenase [NAD(+)] to synthesize sn-glycerol 3-phosphate. Second, the mitochondrial outer membrane enzyme glycerol-3-phosphate acyltransferase esterifies an acyl-group to the sn-1 position of sn-glycerol 3-phosphate to form 1-acyl-sn-glycerol 3-phosphate (lysophosphatidic acid or LPA). The next three steps are localized to the endoplasmic reticulum membrane. The enzyme 1-acyl-sn-glycerol-3-phosphate acyltransferase converts LPA into phosphatidic acid (1,2-diacyl-sn-glycerol 3-phosphate) by esterifying an acyl-group to the sn-2 position of the glycerol backbone. Next, magnesium-dependent phosphatidate phosphatase catalyzes the conversion of phosphatidic acid into diacylglycerol. Last, the enzyme diacylglycerol O-acyltransferase synthesizes triacylglycerol from diacylglycerol and a fatty acyl-CoA.

Steps:
1. NADH + Dihydroxyacetone phosphate + Hydrogen Ion => NAD + Glycerol 3-phosphate; enzyme: Glycerol-3-phosphate dehydrogenase [NAD(+)], cytoplasmic (Gpd1l)
2. Octanoyl-CoA + Glycerol 3-phosphate => Coenzyme A + LPA(8:0/0:0); enzyme: Glycerol-3-phosphate acyltransferase 2, mitochondrial (Gpat2)
3. Transport: LPA(8:0/0:0) [Mitochondrial Outer Membrane] => LPA(8:0/0:0) [Endoplasmic Reticulum Membrane]
4. LPA(8:0/0:0) + Anteisoheptadecanoyl-CoA => Coenzyme A + PA(8:0/a-17:0); enzyme: 1-acylglycerol-3-phosphate O-acyltransferase 1
5. PA(8:0/a-17:0) + Water => DG(8:0/a-17:0/0:0) + Phosphate; enzyme: Lipin 2
6. DG(8:0/a-17:0/0:0) + Anteisopentacosanoyl-CoA => Coenzyme A + TG(8:0/a-17:0/a-25:0); enzyme: Diacylglycerol O-acyltransferase (Dgat1)

Linked pathways:
Glycolysis via Dihydroxyacetone phosphate

Proteins:
Glycerol-3-phosphate dehydrogenase [NAD(+)] (Gpd1l, D3ZAP9); Glycerol-3-phosphate acyltransferase 2, mitochondrial (Gpat2, D3ZI76); 1-acylglycerol-3-phosphate O-acyltransferase 1; Lipin 2; Diacylglycerol O-acyltransferase 1 (Dgat1, Q9ERM3)

Metabolites:
Anteisoheptadecanoyl-CoA; Anteisopentacosanoyl-CoA; Coenzyme A; DG(8:0/a-17:0/0:0); Dihydroxyacetone phosphate; Glycerol 3-phosphate; Hydrogen Ion; LPA(8:0/0:0); NAD; NADH; Octanoyl-CoA; PA(8:0/a-17:0); Phosphate; TG(8:0/a-17:0/a-25:0); Water